# Cardiolipin Biosynthesis CL(18:1(11Z)/20:0/22:0/22:0) (SMP0081879, PW082895)

Organism: Arabidopsis thaliana
Category: Metabolic

## Steps
1. NADH + Dihydroxyacetone phosphate + Hydrogen Ion => NAD + Glycerol 3-phosphate; catalyst: Glycerol-3-phosphate dehydrogenase [NAD(+)], chloroplastic (DHAPRD)
2. Glycerol 3-phosphate + cis-Vaccenoyl-CoA => Coenzyme A + LPA(18:1(11Z)/0:0); catalyst: glycerol-3-phosphate acyltransferase 1 (GPAT1)
3. Eicosanoyl-CoA + LPA(18:1(11Z)/0:0) => Coenzyme A + PA(18:1(11Z)/20:0); catalyst: 1-acyl-sn-glycerol-3-phosphate acyltransferase 3 (LPAT3)
4. Transport: PA(18:1(11Z)/20:0) [Mitochondrial Outer Membrane] => PA(18:1(11Z)/20:0) [Mitochondrial Inner Membrane]
5. Cytidine triphosphate + PA(18:1(11Z)/20:0) => Pyrophosphate + CDP-DG(18:1(11Z)/20:0); catalyst: Phosphatidate cytidylyltransferase 1 (CDS1); EC 2.7.7.41
6. CDP-DG(18:1(11Z)/20:0) + Glycerol 3-phosphate => Cytidine monophosphate + PGP(18:1(11Z)/20:0); catalyst: CDP-diacylglycerol--glycerol-3-phosphate 3-phosphatidyltransferase 1, chloroplastic (PGP1); EC 2.7.8.5
7. Water + PGP(18:1(11Z)/20:0) => PG(18:1(11Z)/20:0) + Phosphate; catalyst: Putative dual specificity protein phosphatase DSP8 (AT2G35680)
8. PG(18:1(11Z)/20:0) + CDP-DG(22:0/22:0) => Cytidine monophosphate + CL(18:1(11Z)/20:0/22:0/22:0); catalyst: Cardiolipin synthase (CMP-forming), mitochondrial (CLS)

## Linked pathways
Glycolysis via Dihydroxyacetone phosphate

## Proteins
Cardiolipin synthase (CMP-forming), mitochondrial (CLS, Q93YW7); Phosphatidate cytidylyltransferase 1 (CDS1, O04928); 1-acyl-sn-glycerol-3-phosphate acyltransferase 3 (LPAT3, Q9SYC8); Putative dual specificity protein phosphatase DSP8 (AT2G35680, Q9ZQP1); glycerol-3-phosphate acyltransferase 1 (GPAT1, Q9SHJ5); CDP-diacylglycerol--glycerol-3-phosphate 3-phosphatidyltransferase 1, chloroplastic (PGP1, O80952); Glycerol-3-phosphate dehydrogenase [NAD(+)] 1, chloroplastic (DHAPRD, Q9SCX9)

## Metabolites
CDP-DG(18:1(11Z)/20:0); CDP-DG(22:0/22:0); CL(18:1(11Z)/20:0/22:0/22:0); Coenzyme A; Cytidine monophosphate; Cytidine triphosphate; Dihydroxyacetone phosphate; Eicosanoyl-CoA; Glycerol 3-phosphate; Hydrogen Ion; LPA(18:1(11Z)/0:0); NAD; NADH; PA(18:1(11Z)/20:0); PG(18:1(11Z)/20:0); PGP(18:1(11Z)/20:0); Phosphate; Pyrophosphate; Water; cis-Vaccenoyl-CoA

## Description
Cardiolipin (CL) is an important component of the inner mitochondrial membrane, and it is essential for the optimal function of numerous enzymes that are involved in mitochondrial energy metabolism (Wikipedia). Cardiolipin biosynthesis occurs mainly in the mitochondria. All membrane-localized enzymes are coloured dark green in the image. First, dihydroxyacetone phosphate (or glycerone phosphate) from glycolysis is used by the chloroplastic enzyme glycerol-3-phosphate dehydrogenase [NAD(+)] to synthesize sn-glycerol 3-phosphate. Second, the mitochondrial enzyme glycerol-3-phosphate acyltransferase esterifies an acyl-group to the sn-1 position of sn-glycerol 3-phosphate to form 1-acyl-sn-glycerol 3-phosphate (lysophosphatidic acid or LPA). Third, the enzyme 1-acyl-sn-glycerol-3-phosphate acyltransferase converts LPA into phosphatidic acid (PA or 1,2-diacyl-sn-glycerol 3-phosphate) by esterifying an acyl-group to the sn-2 position of the glycerol backbone. PA is then transferred to the inner mitochondrial membrane to continue cardiolipin synthesis. Fourth, magnesium-dependent phosphatidate cytidylyltransferase catalyzes the conversion of PA into CDP-diacylglycerol. Fifth, CDP-diacylglycerol--glycerol-3-phosphate 3-phosphatidyltransferase synthesizes phosphatidylglycerophosphate (PGP). Sixth, phosphatidylglycerophosphatase and protein-tyrosine phosphatase dephosphorylates PGP to form phosphatidylglycerol (PG). Last, cardiolipin synthase catalyzes the synthesis of cardiolipin by transferring a phosphatidyl group from a second CDP-diacylglycerol to PG. It requires a divalent metal cation cofactor.